Unassigned in Acinetobacter baumannii NIPH 527
Subsystem of AGORA2 Acinetobacter baumannii NIPH 527, a genome-scale metabolic model of Acinetobacter baumannii NIPH 527, version 2.01. It holds 5 reactions and 4 genes.

1. Propanoate:CoA ligase (AMP-forming) irreversible (r0318i)
   ATP + H+ + Propionate => Propinol adenylate + Diphosphate  (cytosol)
   Genes: F921_RS05490

2. Propinol Adenylate:Coa Ligase (AMP-Forming) Ec:6.2.1.17 Ec:6.2.1.1 (r0220)
   Propinol adenylate + CoA <=> AMP + H+ + Propanoyl-CoA  (cytosol)
   Genes: F921_RS05490

3. ATP:(R)-Glycerate 3-Phosphotransferase Ec:2.7.1.31 (r0339)
   ATP + D-glycerate => 3-Phospho-D-glycerate + ADP + H+  (cytosol)
   Genes: F921_RS10185

4. Isocitrate:NADP+ Oxidoreductase (Decarboxylating) Ec:1.1.1.42 (r0422)
   Isocitrate + NADP+ <=> oxalatosuccinate(3-) + H+ + NADPH  (cytosol)
   Genes: F921_RS10825 or F921_RS10835

5. Oxalosuccinate:NADP+ Oxidoreductase (Decarboxylating) Ec:1.1.1.42 (r0082)
   oxalatosuccinate(3-) + H+ => 2-Oxoglutarate + CO2  (cytosol)
   Genes: F921_RS10825 or F921_RS10835

Genes: F921_RS10825, F921_RS10835, F921_RS05490, F921_RS10185